Fatty acid synthesis in Helicobacter pylori GAM119Bi
Subsystem of AGORA2 Helicobacter pylori GAM119Bi, a genome-scale metabolic model of Helicobacter pylori GAM119Bi, version 2.01. It holds 99 reactions and 6 genes.
Reactions are grouped by the subsystem they have in other AGORA2 strains.

1. 2-methylpropionyl-ACPmalonyl-[acyl-carrier-protein] C-acyltransferase (decarboxylating), EC 2.3.1.41
   2-methylpropionyl-ACP,isobutyryl-ACP + proton + Malonyl-[acyl-carrier protein] -> 4-methyl-3-oxo-pentanoyl-ACP + acyl carrier protein + Carbon dioxide  (cytoplasm)
   Genes: HMPREF1400_RS03150 and HMPREF1400_RS07325

2. 4-methyl-3-oxo-pentanoyl-ACPNADP+ oxidoreductase, EC 1.1.1.100
   4-methyl-3-oxo-pentanoyl-ACP + proton + Nicotinamide adenine dinucleotide phosphate - reduced <-> 4-methyl-3-hydroxy-pentanoyl-ACP + Nicotinamide adenine dinucleotide phosphate  (cytoplasm)
   Genes: HMPREF1400_RS05865 or HMPREF1400_RS07315

3. 3-methylbutanoyl-ACPmalonyl-[acyl-carrier-protein] C-acyltransferase (decarboxylating), EC 2.3.1.41
   3-methylbutanoyl-ACP,isovaleryl-ACP + proton + Malonyl-[acyl-carrier protein] -> 5-methyl-3-oxo-hexanoyl-ACP + acyl carrier protein + Carbon dioxide  (cytoplasm)
   Genes: HMPREF1400_RS03150 and HMPREF1400_RS07325

4. 5-methyl-3-oxo-hexanoyl-ACPNADP+ oxidoreductase, EC 1.1.1.100
   5-methyl-3-oxo-hexanoyl-ACP + proton + Nicotinamide adenine dinucleotide phosphate - reduced <-> 5-methyl-3-hydroxy-hexanoyl-ACP + Nicotinamide adenine dinucleotide phosphate  (cytoplasm)
   Genes: HMPREF1400_RS05865 or HMPREF1400_RS07315

5. 5-methyl-3-hydroxy-hexanoyl-ACP hydro-lyase, EC 4.2.1.59
   5-methyl-3-hydroxy-hexanoyl-ACP -> 5-methyl-trans-hex-2-enoyl-ACP + Water  (cytoplasm)

6. 5-methyl-trans-hex-2-enoyl-ACPNAD+ oxidoreductase (A-specific), EC 1.3.1.9
   5-methyl-trans-hex-2-enoyl-ACP + proton + Nicotinamide adenine dinucleotide - reduced -> 5-methyl-hexanoyl-ACP + Nicotinamide adenine dinucleotide  (cytoplasm)
   Genes: HMPREF1400_RS03185

7. 5-methyl-hexanoyl-ACPmalonyl-[acyl-carrier-protein] C-acyltransferase (decarboxylating), EC 2.3.1.41
   5-methyl-hexanoyl-ACP + proton + Malonyl-[acyl-carrier protein] -> 7-methyl-3-oxo-octanoyl-ACP + acyl carrier protein + Carbon dioxide  (cytoplasm)
   Genes: HMPREF1400_RS07325 and HMPREF1400_RS03150

8. 7-methyl-3-oxo-octanoyl-ACPNADP+ oxidoreductase, EC 1.1.1.100
   7-methyl-3-oxo-octanoyl-ACP + proton + Nicotinamide adenine dinucleotide phosphate - reduced <-> 7-methyl-3-hydroxy-octanoyl-ACP + Nicotinamide adenine dinucleotide phosphate  (cytoplasm)
   Genes: HMPREF1400_RS07315 or HMPREF1400_RS05865

9. 7-methyl-3-hydroxy-octanoyl-ACP hydro-lyase, EC 4.2.1.59
   7-methyl-3-hydroxy-octanoyl-ACP -> 7-methyl-trans-oct-2-enoyl-ACP + Water  (cytoplasm)

10. 7-methyl-trans-oct-2-enoyl-ACPNAD+ oxidoreductase (A-specific), EC 1.3.1.9
   7-methyl-trans-oct-2-enoyl-ACP + proton + Nicotinamide adenine dinucleotide - reduced -> 7-methyl-octanoyl-ACP + Nicotinamide adenine dinucleotide  (cytoplasm)
   Genes: HMPREF1400_RS03185

11. 7-methyl-octanoyl-ACPmalonyl-[acyl-carrier-protein] C-acyltransferase (decarboxylating), EC 2.3.1.41
   7-methyl-octanoyl-ACP + proton + Malonyl-[acyl-carrier protein] -> 9-methyl-3-oxo-decanoyl-ACP + acyl carrier protein + Carbon dioxide  (cytoplasm)
   Genes: HMPREF1400_RS03150 and HMPREF1400_RS07325

12. 9-methyl-3-oxo-decanoyl-ACPNADP+ oxidoreductase, EC 1.1.1.100
   9-methyl-3-oxo-decanoyl-ACP + proton + Nicotinamide adenine dinucleotide phosphate - reduced <-> 9-methyl-3-hydroxy-decanoyl-ACP + Nicotinamide adenine dinucleotide phosphate  (cytoplasm)
   Genes: HMPREF1400_RS05865 or HMPREF1400_RS07315

13. 9-methyl-3-hydroxy-decanoyl-ACP hydro-lyase, EC 4.2.1.59
   9-methyl-3-hydroxy-decanoyl-ACP -> 9-methyl-trans-dec-2-enoyl-ACP + Water  (cytoplasm)

14. 9-methyl-trans-dec-2-enoyl-ACPNAD+ oxidoreductase (A-specific), EC 1.3.1.9
   9-methyl-trans-dec-2-enoyl-ACP + proton + Nicotinamide adenine dinucleotide - reduced -> 9-methyl-decanoyl-ACP + Nicotinamide adenine dinucleotide  (cytoplasm)
   Genes: HMPREF1400_RS03185

15. 9-methyl-decanoyl-ACPmalonyl-[acyl-carrier-protein] C-acyltransferase (decarboxylating), EC 2.3.1.41
   9-methyl-decanoyl-ACP + proton + Malonyl-[acyl-carrier protein] -> 11-methyl-3-oxo-dodecanoyl-ACP + acyl carrier protein + Carbon dioxide  (cytoplasm)
   Genes: HMPREF1400_RS07325 and HMPREF1400_RS03150

16. 11-methyl-3-oxo-dodecanoyl-ACPNADP+ oxidoreductase, EC 1.1.1.100
   11-methyl-3-oxo-dodecanoyl-ACP + proton + Nicotinamide adenine dinucleotide phosphate - reduced <-> 11-methyl-3-hydroxy-dodecanoyl-ACP + Nicotinamide adenine dinucleotide phosphate  (cytoplasm)
   Genes: HMPREF1400_RS07315 or HMPREF1400_RS05865

17. 11-methyl-3-hydroxy-dodecanoyl-ACP hydro-lyase, EC 4.2.1.59
   11-methyl-3-hydroxy-dodecanoyl-ACP -> 11-methyl-trans-dodec-2-enoyl-ACP + Water  (cytoplasm)

18. 11-methyl-trans-dodec-2-enoyl-ACPNAD+ oxidoreductase (A-specific), EC 1.3.1.9
   11-methyl-trans-dodec-2-enoyl-ACP + proton + Nicotinamide adenine dinucleotide - reduced -> 11-methyl-dodecanoyl-ACP + Nicotinamide adenine dinucleotide  (cytoplasm)
   Genes: HMPREF1400_RS03185

19. 11-methyl-dodecanoyl-ACPmalonyl-[acyl-carrier-protein] C-acyltransferase (decarboxylating), EC 2.3.1.41
   11-methyl-dodecanoyl-ACP + proton + Malonyl-[acyl-carrier protein] -> 13-methyl-3-oxo-tetra-decanoyl-ACP + acyl carrier protein + Carbon dioxide  (cytoplasm)
   Genes: HMPREF1400_RS03150 and HMPREF1400_RS07325

20. 13-methyl-3-oxo-tetra-decanoyl-ACPNADP+ oxidoreductase, EC 1.1.1.100
   13-methyl-3-oxo-tetra-decanoyl-ACP + proton + Nicotinamide adenine dinucleotide phosphate - reduced <-> 13-methyl-3-hydroxy-tetra-decanoyl-ACP + Nicotinamide adenine dinucleotide phosphate  (cytoplasm)
   Genes: HMPREF1400_RS07315 or HMPREF1400_RS05865

21. 13-methyl-3-hydroxy-tetra-decanoyl-ACP hydro-lyase, EC 4.2.1.59
   13-methyl-3-hydroxy-tetra-decanoyl-ACP -> 13-methyl-trans-tetra-dec-2-enoyl-ACP + Water  (cytoplasm)

22. 13-methyl-trans-tetra-dec-2-enoyl-ACPNAD+ oxidoreductase (A-specific), EC 1.3.1.9
   13-methyl-trans-tetra-dec-2-enoyl-ACP + proton + Nicotinamide adenine dinucleotide - reduced -> 13-methyl-tetra-decanoyl-ACP + Nicotinamide adenine dinucleotide  (cytoplasm)
   Genes: HMPREF1400_RS03185

23. 13-methyl-tetra-decanoyl-ACPmalonyl-[acyl-carrier-protein] C-acyltransferase (decarboxylating), EC 2.3.1.41
   13-methyl-tetra-decanoyl-ACP + proton + Malonyl-[acyl-carrier protein] -> 15-methyl-3-oxo-hexa-decanoyl-ACP + acyl carrier protein + Carbon dioxide  (cytoplasm)
   Genes: HMPREF1400_RS07325 and HMPREF1400_RS03150

24. 15-methyl-3-oxo-hexa-decanoyl-ACPNADP+ oxidoreductase, EC 1.1.1.100
   15-methyl-3-oxo-hexa-decanoyl-ACP + proton + Nicotinamide adenine dinucleotide phosphate - reduced <-> 15-methyl-3-hydroxy-hexa-decanoyl-ACP + Nicotinamide adenine dinucleotide phosphate  (cytoplasm)
   Genes: HMPREF1400_RS07315 or HMPREF1400_RS05865

25. 15-methyl-3-hydroxy-hexa-decanoyl-ACP hydro-lyase, EC 4.2.1.59
   15-methyl-3-hydroxy-hexa-decanoyl-ACP -> 15-methyl-trans-hexa-dec-2-enoyl-ACP + Water  (cytoplasm)

26. 15-methyl-trans-hexa-dec-2-enoyl-ACPNAD+ oxidoreductase (A-specific), EC 1.3.1.9
   15-methyl-trans-hexa-dec-2-enoyl-ACP + proton + Nicotinamide adenine dinucleotide - reduced -> 15-methyl-hexa-decanoyl-ACP + Nicotinamide adenine dinucleotide  (cytoplasm)
   Genes: HMPREF1400_RS03185

27. 4-methyl-3-oxo-hexanoyl-ACPmalonyl-[acyl-carrier-protein] C-acyltransferase (decarboxylating), EC 2.3.1.41
   2-methylbutanoyl-ACP,2-methylbutyryl-ACP + proton + Malonyl-[acyl-carrier protein] -> 4-methyl-3-oxo-hexanoyl-ACP + acyl carrier protein + Carbon dioxide  (cytoplasm)
   Genes: HMPREF1400_RS07325 and HMPREF1400_RS03150

28. 4-methyl-3-oxo-hexanoyl-ACPNADP+ oxidoreductase, EC 1.1.1.100
   4-methyl-3-oxo-hexanoyl-ACP + proton + Nicotinamide adenine dinucleotide phosphate - reduced <-> 4-methyl-3-hydroxy-hexanoyl-ACP + Nicotinamide adenine dinucleotide phosphate  (cytoplasm)
   Genes: HMPREF1400_RS05865 or HMPREF1400_RS07315

29. 4-methyl-3-hydroxy-hexanoyl-ACP hydro-lyase, EC 4.2.1.59
   4-methyl-3-hydroxy-hexanoyl-ACP -> 4-methyl-trans-hex-2-enoyl-ACP + Water  (cytoplasm)

30. 4-methyl-trans-hex-2-enoyl-ACPNAD+ oxidoreductase (A-specific), EC 1.3.1.9
   4-methyl-trans-hex-2-enoyl-ACP + proton + Nicotinamide adenine dinucleotide - reduced -> 4-methyl-hexanoyl-ACP + Nicotinamide adenine dinucleotide  (cytoplasm)
   Genes: HMPREF1400_RS03185

31. 4-methyl-hexanoyl-ACPmalonyl-[acyl-carrier-protein] C-acyltransferase (decarboxylating), EC 2.3.1.41
   4-methyl-hexanoyl-ACP + proton + Malonyl-[acyl-carrier protein] -> 6-methyl-3-oxo-octanoyl-ACP + acyl carrier protein + Carbon dioxide  (cytoplasm)
   Genes: HMPREF1400_RS07325 and HMPREF1400_RS03150

32. 6-methyl-3-oxo-octanoyl-ACPNADP+ oxidoreductase, EC 1.1.1.100
   6-methyl-3-oxo-octanoyl-ACP + proton + Nicotinamide adenine dinucleotide phosphate - reduced <-> 6-methyl-3-hydroxy-octanoyl-ACP + Nicotinamide adenine dinucleotide phosphate  (cytoplasm)
   Genes: HMPREF1400_RS05865 or HMPREF1400_RS07315

33. 6-methyl-3-hydroxy-octanoyl-ACP hydro-lyase, EC 4.2.1.59
   6-methyl-3-hydroxy-octanoyl-ACP -> 6-methyl-trans-oct-2-enoyl-ACP + Water  (cytoplasm)

34. 6-methyl-trans-oct-2-enoyl-ACPNAD+ oxidoreductase (A-specific), EC 1.3.1.9
   6-methyl-trans-oct-2-enoyl-ACP + proton + Nicotinamide adenine dinucleotide - reduced -> 6-methyl-octanoyl-ACP + Nicotinamide adenine dinucleotide  (cytoplasm)
   Genes: HMPREF1400_RS03185

35. 6-methyl-octanoyl-ACPmalonyl-[acyl-carrier-protein] C-acyltransferase (decarboxylating), EC 2.3.1.41
   6-methyl-octanoyl-ACP + proton + Malonyl-[acyl-carrier protein] -> 8-methyl-3-oxo-decanoyl-ACP + acyl carrier protein + Carbon dioxide  (cytoplasm)
   Genes: HMPREF1400_RS07325 and HMPREF1400_RS03150

36. 8-methyl-3-oxo-decanoyl-ACPNADP+ oxidoreductase, EC 1.1.1.100
   8-methyl-3-oxo-decanoyl-ACP + proton + Nicotinamide adenine dinucleotide phosphate - reduced <-> 8-methyl-3-hydroxy-decanoyl-ACP + Nicotinamide adenine dinucleotide phosphate  (cytoplasm)
   Genes: HMPREF1400_RS05865 or HMPREF1400_RS07315

37. 8-methyl-3-hydroxy-decanoyl-ACP hydro-lyase, EC 4.2.1.59
   8-methyl-3-hydroxy-decanoyl-ACP -> 8-methyl-trans-dec-2-enoyl-ACP + Water  (cytoplasm)

38. 8-methyl-trans-dec-2-enoyl-ACPNAD+ oxidoreductase (A-specific), EC 1.3.1.9
   8-methyl-trans-dec-2-enoyl-ACP + proton + Nicotinamide adenine dinucleotide - reduced -> 8-methyl-decanoyl-ACP + Nicotinamide adenine dinucleotide  (cytoplasm)
   Genes: HMPREF1400_RS03185

39. 8-methyl-decanoyl-ACPmalonyl-[acyl-carrier-protein] C-acyltransferase (decarboxylating), EC 2.3.1.41
   8-methyl-decanoyl-ACP + proton + Malonyl-[acyl-carrier protein] -> 10-methyl-3-oxo-dodecanoyl-ACP + acyl carrier protein + Carbon dioxide  (cytoplasm)
   Genes: HMPREF1400_RS07325 and HMPREF1400_RS03150

40. 10-methyl-3-oxo-dodecanoyl-ACPNADP+ oxidoreductase, EC 1.1.1.100
   10-methyl-3-oxo-dodecanoyl-ACP + proton + Nicotinamide adenine dinucleotide phosphate - reduced <-> 10-methyl-3-hydroxy-dodecanoyl-ACP + Nicotinamide adenine dinucleotide phosphate  (cytoplasm)
   Genes: HMPREF1400_RS07315 or HMPREF1400_RS05865

41. 10-methyl-3-hydroxy-dodecanoyl-ACP hydro-lyase, EC 4.2.1.59
   10-methyl-3-hydroxy-dodecanoyl-ACP -> 10-methyl-trans-dodec-2-enoyl-ACP + Water  (cytoplasm)

42. 10-methyl-trans-dodec-2-enoyl-ACPNAD+ oxidoreductase (A-specific), EC 1.3.1.9
   10-methyl-trans-dodec-2-enoyl-ACP + proton + Nicotinamide adenine dinucleotide - reduced -> 10-methyl-dodecanoyl-ACP + Nicotinamide adenine dinucleotide  (cytoplasm)
   Genes: HMPREF1400_RS03185

43. 10-methyl-dodecanoyl-ACPmalonyl-[acyl-carrier-protein] C-acyltransferase (decarboxylating), EC 2.3.1.41
   10-methyl-dodecanoyl-ACP + proton + Malonyl-[acyl-carrier protein] -> 12-methyl-3-oxo-tetra-decanoyl-ACP + acyl carrier protein + Carbon dioxide  (cytoplasm)
   Genes: HMPREF1400_RS03150 and HMPREF1400_RS07325

44. 12-methyl-3-oxo-tetra-decanoyl-ACPNADP+ oxidoreductase, EC 1.1.1.100
   12-methyl-3-oxo-tetra-decanoyl-ACP + proton + Nicotinamide adenine dinucleotide phosphate - reduced <-> 12-methyl-3-hydroxy-tetra-decanoyl-ACP + Nicotinamide adenine dinucleotide phosphate  (cytoplasm)
   Genes: HMPREF1400_RS07315 or HMPREF1400_RS05865

45. 12-methyl-3-hydroxy-tetra-decanoyl-ACP hydro-lyase, EC 4.2.1.59
   12-methyl-3-hydroxy-tetra-decanoyl-ACP -> 12-methyl-trans-tetra-dec-2-enoyl-ACP + Water  (cytoplasm)

46. 12-methyl-trans-tetra-dec-2-enoyl-ACPNAD+ oxidoreductase (A-specific), EC 1.3.1.9
   12-methyl-trans-tetra-dec-2-enoyl-ACP + proton + Nicotinamide adenine dinucleotide - reduced -> 12-methyl-tetra-decanoyl-ACP + Nicotinamide adenine dinucleotide  (cytoplasm)
   Genes: HMPREF1400_RS03185

47. 12-methyl-tetra-decanoyl-ACPmalonyl-[acyl-carrier-protein] C-acyltransferase (decarboxylating), EC 2.3.1.41
   12-methyl-tetra-decanoyl-ACP + proton + Malonyl-[acyl-carrier protein] -> 14-methyl-3-oxo-hexa-decanoyl-ACP + acyl carrier protein + Carbon dioxide  (cytoplasm)
   Genes: HMPREF1400_RS03150 and HMPREF1400_RS07325

48. 14-methyl-3-oxo-hexa-decanoyl-ACPNADP+ oxidoreductase, EC 1.1.1.100
   14-methyl-3-oxo-hexa-decanoyl-ACP + proton + Nicotinamide adenine dinucleotide phosphate - reduced <-> 14-methyl-3-hydroxy-hexa-decanoyl-ACP + Nicotinamide adenine dinucleotide phosphate  (cytoplasm)
   Genes: HMPREF1400_RS07315 or HMPREF1400_RS05865

49. 14-methyl-3-hydroxy-hexa-decanoyl-ACP hydro-lyase, EC 4.2.1.59
   14-methyl-3-hydroxy-hexa-decanoyl-ACP -> 14-methyl-trans-hexa-dec-2-enoyl-ACP + Water  (cytoplasm)

50. 14-methyl-trans-hexa-dec-2-enoyl-ACPNAD+ oxidoreductase (A-specific), EC 1.3.1.9
   14-methyl-trans-hexa-dec-2-enoyl-ACP + proton + Nicotinamide adenine dinucleotide - reduced -> 14-methyl-hexa-decanoyl-ACP + Nicotinamide adenine dinucleotide  (cytoplasm)
   Genes: HMPREF1400_RS03185

51. 10-methyl-trans-undec-2-enoyl-ACPNAD+ oxidoreductase (A-specific), EC 1.3.1.9
   10-methyl-trans-undec-2-enoyl-ACP + proton + Nicotinamide adenine dinucleotide - reduced -> 10-methyl-undecanoyl-ACP + Nicotinamide adenine dinucleotide  (cytoplasm)
   Genes: HMPREF1400_RS03185

52. 10-methyl-undecanoyl-ACPmalonyl-[acyl-carrier-protein] C-acyltransferase (decarboxylating), EC 2.3.1.41
   10-methyl-undecanoyl-ACP + proton + Malonyl-[acyl-carrier protein] -> 12-methyl-3-oxo-tridecanoyl-ACP + acyl carrier protein + Carbon dioxide  (cytoplasm)
   Genes: HMPREF1400_RS07325 and HMPREF1400_RS03150

53. 12-methyl-3-oxo-tridecanoyl-ACPNADP+ oxidoreductase, EC 1.1.1.100
   12-methyl-3-oxo-tridecanoyl-ACP + proton + Nicotinamide adenine dinucleotide phosphate - reduced <-> 12-methyl-3-hydroxy-tridecanoyl-ACP + Nicotinamide adenine dinucleotide phosphate  (cytoplasm)
   Genes: HMPREF1400_RS07315 or HMPREF1400_RS05865

54. 12-methyl-trans-tridec-2-enoyl-ACPNAD+ oxidoreductase (A-specific), EC 1.3.1.9
   12-methyl-trans-tridec-2-enoyl-ACP + proton + Nicotinamide adenine dinucleotide - reduced -> 12-methyl-tridecanoyl-ACP + Nicotinamide adenine dinucleotide  (cytoplasm)
   Genes: HMPREF1400_RS03185

55. 12-methyl-tridecanoyl-ACPmalonyl-[acyl-carrier-protein] C-acyltransferase (decarboxylating), EC 2.3.1.41
   12-methyl-tridecanoyl-ACP + proton + Malonyl-[acyl-carrier protein] -> 14-methyl-3-oxo-pentadecanoyl-ACP + acyl carrier protein + Carbon dioxide  (cytoplasm)
   Genes: HMPREF1400_RS07325 and HMPREF1400_RS03150

56. 14-methyl-3-oxo-pentadecanoyl-ACPNADP+ oxidoreductase, EC 1.1.1.100
   14-methyl-3-oxo-pentadecanoyl-ACP + proton + Nicotinamide adenine dinucleotide phosphate - reduced <-> 14-methyl-3-hydroxy-pentadecanoyl-ACP + Nicotinamide adenine dinucleotide phosphate  (cytoplasm)
   Genes: HMPREF1400_RS07315 or HMPREF1400_RS05865

57. 14-methyl-trans-pentadec-2-enoyl-ACPNAD+ oxidoreductase (A-specific), EC 1.3.1.9
   14-methyl-trans-pentadec-2-enoyl-ACP + proton + Nicotinamide adenine dinucleotide - reduced -> 14-methyl-pentadecanoyl-ACP + Nicotinamide adenine dinucleotide  (cytoplasm)
   Genes: HMPREF1400_RS03185

58. 4-methyl-trans-pent-2-enoyl-ACPNAD+ oxidoreductase (A-specific), EC 1.3.1.9
   4-methyl-trans-pent-2-enoyl-ACP + proton + Nicotinamide adenine dinucleotide - reduced -> 4-methyl-pentanoyl-ACP + Nicotinamide adenine dinucleotide  (cytoplasm)
   Genes: HMPREF1400_RS03185

59. 4-methyl-pentanoyl-ACPmalonyl-[acyl-carrier-protein] C-acyltransferase (decarboxylating), EC 2.3.1.41
   4-methyl-pentanoyl-ACP + proton + Malonyl-[acyl-carrier protein] -> 6-methyl-3-oxo-heptanoyl-ACP + acyl carrier protein + Carbon dioxide  (cytoplasm)
   Genes: HMPREF1400_RS03150 and HMPREF1400_RS07325

60. 6-methyl-3-oxo-heptanoyl-ACPNADP+ oxidoreductase, EC 1.1.1.100
   6-methyl-3-oxo-heptanoyl-ACP + proton + Nicotinamide adenine dinucleotide phosphate - reduced <-> 6-methyl-3-hydroxy-heptanoyl-ACP + Nicotinamide adenine dinucleotide phosphate  (cytoplasm)
   Genes: HMPREF1400_RS05865 or HMPREF1400_RS07315

61. 6-methyl-trans-hept-2-enoyl-ACPNAD+ oxidoreductase (A-specific), EC 1.3.1.9
   6-methyl-trans-hept-2-enoyl-ACP + proton + Nicotinamide adenine dinucleotide - reduced -> 6-methyl-heptanoyl-ACP + Nicotinamide adenine dinucleotide  (cytoplasm)
   Genes: HMPREF1400_RS03185

62. 6-methyl-heptanoyl-ACPmalonyl-[acyl-carrier-protein] C-acyltransferase (decarboxylating), EC 2.3.1.41
   6-methyl-heptanoyl-ACP + proton + Malonyl-[acyl-carrier protein] -> 8-methyl-3-oxo-nonanoyl-ACP + acyl carrier protein + Carbon dioxide  (cytoplasm)
   Genes: HMPREF1400_RS03150 and HMPREF1400_RS07325

63. 8-methyl-3-oxo-nonanoyl-ACPNADP+ oxidoreductase, EC 1.1.1.100
   8-methyl-3-oxo-nonanoyl-ACP + proton + Nicotinamide adenine dinucleotide phosphate - reduced <-> 8-methyl-3-hydroxy-nonanoyl-ACP + Nicotinamide adenine dinucleotide phosphate  (cytoplasm)
   Genes: HMPREF1400_RS07315 or HMPREF1400_RS05865

64. 8-methyl-trans-non-2-enoyl-ACPNAD+ oxidoreductase (A-specific), EC 1.3.1.9
   8-methyl-trans-non-2-enoyl-ACP + proton + Nicotinamide adenine dinucleotide - reduced -> 8-methyl-nonanoyl-ACP + Nicotinamide adenine dinucleotide  (cytoplasm)
   Genes: HMPREF1400_RS03185

65. 8-methyl-nonanoyl-ACPmalonyl-[acyl-carrier-protein] C-acyltransferase (decarboxylating), EC 2.3.1.41
   8-methyl-nonanoyl-ACP + proton + Malonyl-[acyl-carrier protein] -> 10-methyl-3-oxo-undecanoyl-ACP + acyl carrier protein + Carbon dioxide  (cytoplasm)
   Genes: HMPREF1400_RS03150 and HMPREF1400_RS07325

66. 10-methyl-3-oxo-undecanoyl-ACPNADP+ oxidoreductase, EC 1.1.1.100
   10-methyl-3-oxo-undecanoyl-ACP + proton + Nicotinamide adenine dinucleotide phosphate - reduced <-> 10-methyl-3-hydroxy-undecanoyl-ACP + Nicotinamide adenine dinucleotide phosphate  (cytoplasm)
   Genes: HMPREF1400_RS07315 or HMPREF1400_RS05865

67. beta-ketoacyl-ACP synthase, EC 2.3.1.41
   Acetyl-ACP + proton + Malonyl-[acyl-carrier protein] -> acyl carrier protein + Acetoacetyl-ACP + Carbon dioxide  (cytoplasm)
   Genes: HMPREF1400_RS07325 and HMPREF1400_RS03150

68. 3-oxoacyl-[acyl-carrier-protein] reductase (n-C4:0), EC 1.1.1.100
   Acetoacetyl-ACP + proton + Nicotinamide adenine dinucleotide phosphate - reduced <-> (3R)-3-Hydroxyacyl-[acyl-carrier protein] + Nicotinamide adenine dinucleotide phosphate  (cytoplasm)
   Genes: HMPREF1400_RS07315 or HMPREF1400_RS05865 or WP_001160858.1

69. 3-hydroxyacyl-[acyl-carrier-protein] dehydratase (n-C4:0), EC 4.2.1.59
   (3R)-3-Hydroxyacyl-[acyl-carrier protein] -> But-2-enoyl-[acyl-carrier protein] + Water  (cytoplasm)

70. enoyl-[acyl-carrier-protein] reductase (NADH) (n-C4:0), EC 1.3.1.9
   But-2-enoyl-[acyl-carrier protein] + proton + Nicotinamide adenine dinucleotide - reduced -> Butyryl-ACP (n-C4:0ACP) + Nicotinamide adenine dinucleotide  (cytoplasm)
   Genes: HMPREF1400_RS03185

71. 3-oxoacyl-[acyl-carrier-protein] synthase (n-C6:0), EC 2.3.1.41
   Butyryl-ACP (n-C4:0ACP) + proton + Malonyl-[acyl-carrier protein] -> 3-Oxohexanoyl-[acyl-carrier protein] + acyl carrier protein + Carbon dioxide  (cytoplasm)
   Genes: HMPREF1400_RS07325 and HMPREF1400_RS03150

72. 3-oxoacyl-[acyl-carrier-protein] reductase (n-C6:0), EC 1.1.1.100
   3-Oxohexanoyl-[acyl-carrier protein] + proton + Nicotinamide adenine dinucleotide phosphate - reduced <-> (R)-3-Hydroxyhexanoyl-[acyl-carrier protein] + Nicotinamide adenine dinucleotide phosphate  (cytoplasm)
   Genes: HMPREF1400_RS07315 or HMPREF1400_RS05865 or WP_001160858.1

73. 3-hydroxyacyl-[acyl-carrier-protein] dehydratase (n-C6:0), EC 4.2.1.59
   (R)-3-Hydroxyhexanoyl-[acyl-carrier protein] -> Water + trans-Hex-2-enoyl-[acyl-carrier protein]  (cytoplasm)

74. enoyl-[acyl-carrier-protein] reductase (NADH) (n-C6:0), EC 1.3.1.9
   proton + Nicotinamide adenine dinucleotide - reduced + trans-Hex-2-enoyl-[acyl-carrier protein] -> Hexanoyl-ACP (n-C6:0ACP) + Nicotinamide adenine dinucleotide  (cytoplasm)
   Genes: HMPREF1400_RS03185

75. 3-oxoacyl-[acyl-carrier-protein] synthase (n-C8:0), EC 2.3.1.41
   proton + Hexanoyl-ACP (n-C6:0ACP) + Malonyl-[acyl-carrier protein] -> 3-Oxooctanoyl-[acyl-carrier protein] + acyl carrier protein + Carbon dioxide  (cytoplasm)
   Genes: HMPREF1400_RS07325 and HMPREF1400_RS03150

76. 3-oxoacyl-[acyl-carrier-protein] reductase (n-C8:0), EC 1.1.1.100
   3-Oxooctanoyl-[acyl-carrier protein] + proton + Nicotinamide adenine dinucleotide phosphate - reduced <-> (R)-3-Hydroxyoctanoyl-[acyl-carrier protein] + Nicotinamide adenine dinucleotide phosphate  (cytoplasm)
   Genes: HMPREF1400_RS07315 or HMPREF1400_RS05865 or WP_001160858.1

77. 3-hydroxyacyl-[acyl-carrier-protein] dehydratase (n-C8:0), EC 4.2.1.59
   (R)-3-Hydroxyoctanoyl-[acyl-carrier protein] -> Water + trans-Oct-2-enoyl-[acyl-carrier protein]  (cytoplasm)

78. enoyl-[acyl-carrier-protein] reductase (NADH) (n-C8:0), EC 1.3.1.9
   proton + Nicotinamide adenine dinucleotide - reduced + trans-Oct-2-enoyl-[acyl-carrier protein] -> Nicotinamide adenine dinucleotide + Octanoyl-ACP (n-C8:0ACP)  (cytoplasm)
   Genes: HMPREF1400_RS03185

79. 3-oxoacyl-[acyl-carrier-protein] synthase (n-C10:0), EC 2.3.1.41
   proton + Malonyl-[acyl-carrier protein] + Octanoyl-ACP (n-C8:0ACP) -> 3-Oxodecanoyl-[acyl-carrier protein] + acyl carrier protein + Carbon dioxide  (cytoplasm)
   Genes: HMPREF1400_RS07325 and HMPREF1400_RS03150

80. 3-oxoacyl-[acyl-carrier-protein] reductase (n-C10:0), EC 1.1.1.100
   3-Oxodecanoyl-[acyl-carrier protein] + proton + Nicotinamide adenine dinucleotide phosphate - reduced <-> (R)-3-Hydroxydecanoyl-[acyl-carrier protein] + Nicotinamide adenine dinucleotide phosphate  (cytoplasm)
   Genes: HMPREF1400_RS05865 or HMPREF1400_RS07315 or WP_001160858.1

81. 3-hydroxyacyl-[acyl-carrier-protein] dehydratase (n-C10:0), EC 4.2.1.59
   (R)-3-Hydroxydecanoyl-[acyl-carrier protein] -> Water + trans-Dec-2-enoyl-[acyl-carrier protein]  (cytoplasm)

82. enoyl-[acyl-carrier-protein] reductase (NADH) (n-C10:0), EC 1.3.1.9
   proton + Nicotinamide adenine dinucleotide - reduced + trans-Dec-2-enoyl-[acyl-carrier protein] -> Decanoyl-ACP (n-C10:0ACP) + Nicotinamide adenine dinucleotide  (cytoplasm)
   Genes: HMPREF1400_RS03185

83. 3-oxoacyl-[acyl-carrier-protein] synthase (n-C12:0), EC 2.3.1.41
   Decanoyl-ACP (n-C10:0ACP) + proton + Malonyl-[acyl-carrier protein] -> 3-Oxododecanoyl-[acyl-carrier protein] + acyl carrier protein + Carbon dioxide  (cytoplasm)
   Genes: HMPREF1400_RS03150 and HMPREF1400_RS07325

84. 3-oxoacyl-[acyl-carrier-protein] reductase (n-C12:0), EC 1.1.1.100
   3-Oxododecanoyl-[acyl-carrier protein] + proton + Nicotinamide adenine dinucleotide phosphate - reduced <-> (R)-3-Hydroxydodecanoyl-[acyl-carrier protein] + Nicotinamide adenine dinucleotide phosphate  (cytoplasm)
   Genes: HMPREF1400_RS07315 or HMPREF1400_RS05865 or WP_001160858.1

85. 3-hydroxyacyl-[acyl-carrier-protein] dehydratase (n-C12:0), EC 4.2.1.59
   (R)-3-Hydroxydodecanoyl-[acyl-carrier protein] -> Water + trans-Dodec-2-enoyl-[acyl-carrier protein]  (cytoplasm)

86. enoyl-[acyl-carrier-protein] reductase (NADH) (n-C12:0), EC 1.3.1.9
   proton + Nicotinamide adenine dinucleotide - reduced + trans-Dodec-2-enoyl-[acyl-carrier protein] -> Dodecanoyl-ACP (n-C12:0ACP) + Nicotinamide adenine dinucleotide  (cytoplasm)
   Genes: HMPREF1400_RS03185

87. 3-oxoacyl-[acyl-carrier-protein] synthase (n-C14:0), EC 2.3.1.41
   Dodecanoyl-ACP (n-C12:0ACP) + proton + Malonyl-[acyl-carrier protein] -> 3-Oxotetradecanoyl-[acyl-carrier protein] + acyl carrier protein + Carbon dioxide  (cytoplasm)
   Genes: HMPREF1400_RS03150 and HMPREF1400_RS07325

88. 3-oxoacyl-[acyl-carrier-protein] reductase (n-C14:0), EC 1.1.1.100
   3-Oxotetradecanoyl-[acyl-carrier protein] + proton + Nicotinamide adenine dinucleotide phosphate - reduced <-> (R)-3-Hydroxytetradecanoyl-[acyl-carrier protein] + Nicotinamide adenine dinucleotide phosphate  (cytoplasm)
   Genes: HMPREF1400_RS07315 or HMPREF1400_RS05865 or WP_001160858.1

89. 3-hydroxyacyl-[acyl-carrier-protein] dehydratase (n-C14:0), EC 4.2.1.59
   (R)-3-Hydroxytetradecanoyl-[acyl-carrier protein] -> Water + trans-Tetradec-2-enoyl-[acyl-carrier protein]  (cytoplasm)

90. enoyl-[acyl-carrier-protein] reductase (NADH) (n-C14:0), EC 1.3.1.9
   proton + Nicotinamide adenine dinucleotide - reduced + trans-Tetradec-2-enoyl-[acyl-carrier protein] -> Myristoyl-ACP (n-C14:0ACP) + Nicotinamide adenine dinucleotide  (cytoplasm)
   Genes: HMPREF1400_RS03185

91. 3-oxoacyl-[acyl-carrier-protein] synthase (n-C16:0), EC 2.3.1.41
   proton + Malonyl-[acyl-carrier protein] + Myristoyl-ACP (n-C14:0ACP) -> 3-Oxohexadecanoyl-[acyl-carrier protein] + acyl carrier protein + Carbon dioxide  (cytoplasm)
   Genes: HMPREF1400_RS07325 and HMPREF1400_RS03150

92. 3-oxoacyl-[acyl-carrier-protein] reductase (n-C16:0), EC 1.1.1.100
   3-Oxohexadecanoyl-[acyl-carrier protein] + proton + Nicotinamide adenine dinucleotide phosphate - reduced <-> R-3-hydroxypalmitoyl-[acyl-carrier protein] + Nicotinamide adenine dinucleotide phosphate  (cytoplasm)
   Genes: HMPREF1400_RS05865 or HMPREF1400_RS07315 or WP_001160858.1

93. 3-hydroxyacyl-[acyl-carrier-protein] dehydratase (n-C16:0), EC 4.2.1.59
   R-3-hydroxypalmitoyl-[acyl-carrier protein] -> Water + trans-Hexadec-2-enoyl-[acyl-carrier protein]  (cytoplasm)

94. enoyl-[acyl-carrier-protein] reductase (NADH) (n-C16:0), EC 1.3.1.9
   proton + Nicotinamide adenine dinucleotide - reduced + trans-Hexadec-2-enoyl-[acyl-carrier protein] -> Nicotinamide adenine dinucleotide + Palmitoyl-ACP (n-C16:0ACP)  (cytoplasm)
   Genes: HMPREF1400_RS03185

95. 3-oxoacyl-[acyl-carrier-protein] synthase (n-C18:0), EC 2.3.1.41
   proton + Malonyl-[acyl-carrier protein] + Palmitoyl-ACP (n-C16:0ACP) -> 3-Oxooctadecanoyl-[acyl-carrier protein] + acyl carrier protein + Carbon dioxide  (cytoplasm)
   Genes: HMPREF1400_RS03150 and HMPREF1400_RS07325

96. 3-oxoacyl-[acyl-carrier-protein] reductase (n-C18:0), EC 1.1.1.100
   3-Oxooctadecanoyl-[acyl-carrier protein] + proton + Nicotinamide adenine dinucleotide phosphate - reduced <-> (R)-3-Hydroxyoctadecanoyl-[acyl-carrier protein] + Nicotinamide adenine dinucleotide phosphate  (cytoplasm)
   Genes: HMPREF1400_RS05865 or HMPREF1400_RS07315

97. 3-hydroxyacyl-[acyl-carrier-protein] dehydratase (n-C18:0), EC 4.2.1.59
   (R)-3-Hydroxyoctadecanoyl-[acyl-carrier protein] -> Water + trans-octadec-2-enoyl-[acyl-carrier protein]  (cytoplasm)

98. enoyl-[acyl-carrier-protein] reductase (NADH) (n-C18:0), EC 1.3.1.9
   proton + Nicotinamide adenine dinucleotide - reduced + trans-octadec-2-enoyl-[acyl-carrier protein] -> Nicotinamide adenine dinucleotide + Octadecanoyl-ACP (n-C18:0ACP)  (cytoplasm)
   Genes: HMPREF1400_RS03185

99. Fatty Acid Synthase Polyunsaturated Fatty Acid Biosynthesis, EC 2.3.1.85
   3-Oxostearoyl-ACP + proton + Nicotinamide adenine dinucleotide phosphate - reduced -> 3-Hydroxystearoyl-ACP + Nicotinamide adenine dinucleotide phosphate  (cytoplasm)
   Genes: WP_001160858.1

Genes: HMPREF1400_RS05865, HMPREF1400_RS07315, WP_001160858.1, HMPREF1400_RS07325, HMPREF1400_RS03150, HMPREF1400_RS03185